Pyruvate metabolism in an organism or community that the file does not name
Subsystem of SsalmonicidaATCC50377 (maureencarey/paradigm), a genome-scale metabolic model of an organism or community that the file does not name. It holds 9 reactions and 11 genes.
The model file names no subsystems; reactions are grouped by the subsystem or pathway that their identifiers have in BiGG, VMH, KEGG or MetaCyc, so a group may be only a fragment of its pathway.

1. Aldose reductase (acetol)
   Acetol cytosol + H+ + NADPH -> (S)-Propane-1,2-diol + NADP+  (cytosol)
   Genes: SS50377_14312-t26_1-p1
   MetaNetX MNXR95789

2. Sodium transport out via ABC system, EC 3.6.3.15, 3.6.3.7
   ATP [cytosol] + H2O [cytosol] + Sodium [cytosol] -> ADP [cytosol] + H+ [cytosol] + Sodium [extracellular space] + Phosphate [cytosol]
   Genes: SS50377_13169-t26_1-p1
   Rhea 14633, 14634; MetaNetX MNXR101802

3. Oxaloacetate decarboxylase, EC 4.1.1.-, 4.1.1.3, 1.1.1.40, 1.1.1.38
   H+ + Oxaloacetate -> CO2 + Pyruvate  (cytosol)
   Genes: SS50377_12361-t26_1-p1
   Rhea 15642, 15641; KEGG R00219, R00217; MetaNetX MNXR102097

4. Pyruvate synthase
   CoA + 2 Flavodoxin semi oxidized + Pyruvate -> Acetyl-CoA + CO2 + 2 Flavodoxin reduced + H+  (cytosol)
   Genes: SS50377_10765-t26_1-p1 or SS50377_12070-t26_1-p1 or SS50377_12338-t26_1-p1 or SS50377_15961-t26_1-p1 or SS50377_18347-t26_1-p1
   MetaNetX MNXR103064

5. Acetaldehyde dehydrogenase
   Acetyl-CoA + 2 H+ + 2 NADH -> CoA + Ethanol + 2 NAD+  (cytosol)
   Genes: SS50377_16326-t26_1-p1
   MetaNetX MNXR95226

6. Alcohol dehydrogenase (ethanol), EC 1.1.1.1, 1.1.1.71
   Ethanol + NAD+ -> Acetaldehyde + H+ + NADH  (cytosol)
   Genes: SS50377_14312-t26_1-p1 or SS50377_15548-t26_1-p1 or SS50377_15735-t26_1-p1 or SS50377_16326-t26_1-p1
   Rhea 25293, 25292; KEGG R00754; MetaNetX MNXR95725

7. Acetaldehyde dehydrogenase (acetylating), EC 1.2.1.10
   Acetaldehyde + CoA + NAD+ -> Acetyl-CoA + H+ + NADH  (cytosol)
   Genes: (SS50377_15548-t26_1-p1 and SS50377_15735-t26_1-p1) or SS50377_14312-t26_1-p1 or SS50377_15548-t26_1-p1 or SS50377_15735-t26_1-p1 or SS50377_16326-t26_1-p1
   Rhea 23290, 23289; KEGG R00228; MetaNetX MNXR95210

8. Alcohol dehydrogenase  reverse rxn  acetaldehyde   ethanol, EC 1.1.1.1, 1.1.1.71
   Acetaldehyde + H+ + NADH -> Ethanol + NAD+  (cytosol)
   Genes: SS50377_15735-t26_1-p1 or SS50377_16326-t26_1-p1
   Rhea 25293, 25292; KEGG R00754; MetaNetX MNXR95725

9. Pyruvate flavodoxin oxidoreductase, EC 1.2.7.-, 1.2.7.1
   CoA + Flavodoxin (oxidized) - obsolete + H+ + Pyruvate -> Acetyl-CoA + CO2 + Flavodoxin (reduced) - obsolete  (cytosol)
   Genes: SS50377_10765-t26_1-p1 or SS50377_12070-t26_1-p1 or SS50377_12338-t26_1-p1 or SS50377_15961-t26_1-p1 or SS50377_18347-t26_1-p1
   KEGG R10866; MetaNetX MNXR102515